# ABC transporters - Gordonia sp. NB41Y
KEGG pathway gon02010
Organism: Gordonia sp. NB41Y (Prokaryotes > Bacteria > Actinomycetota > Gordonia)
Projected from a reference pathway through KEGG orthologs, so not all of it need apply to this organism.
Only part of this genome's gene assignments is listed here.
Class: Environmental Information Processing > Membrane transport

Interactions and regulation (reference wiring, genes placed by orthology):
  Maltose/Maltodextrin is linked to ugpC (relation type not given).
  Galactose oligosaccharide/Cyclomaltodextrin/Maltodextrin is linked to ugpC (relation type not given).
  Melibiose/Raffinose/Isomaltotriose is linked to ugpC (relation type not given).
  Mannitol/D-Sorbitol is linked to ugpC (relation type not given).
  Sucrose/Maltose/alpha,alpha-Trehalose is linked to ugpC (relation type not given).
  Cellobiose is linked to ugpC (relation type not given).
  alpha-1,5-L-Arabinobiose/alpha-1,5-L-Arabinotriose/alpha-1,5-L-Arabinotetraose is linked to ugpC (relation type not given).
  Chitobiose is linked to ugpC (relation type not given).
  Phospholipid is linked to Q9K23_07415 [mlaE] (relation type not given).
  D-Glucose/D-Mannose is linked to ugpC (relation type not given).

Genes:
  Q9K23_07415: ABC transporter permease [K02066]
  ugpC (Q9K23_04190): multiple sugar transport system ATP-binding protein [K10112; EC 7.5.2.-]
  cydC (Q9K23_18165): ATP-binding cassette, subfamily C, bacterial CydC [K16012]
